One subsystem of Generic genome-scale metabolic model of Homo sapiens (saracardoso/Metabolic_Models), a genome-scale metabolic model of Homo sapiens: 4 reactions and 2 genes.

1. Protoporphyrinogen Oxidase, Mitochondrial, EC 1.3.3.4
   3 O2 + 2 protoporphyrinogen IX => 6 H2O + 2 protoporphyrin  (mitochondria)
   Genes: PPOX
   Evidence: PMID 8771201

2. Ferrochelatase, Mitochondrial, EC 4.99.1.1
   Fe2+ + protoporphyrin => 2 H+ + heme  (mitochondria)
   Genes: FECH
   Evidence: PMID 7983009

3. Protoporphyrinogen Oxidase (Aerobic)
   1.5 O2 + protoporphyrinogen IX => 3 H2O + protoporphyrin  (cytosol)
   Evidence: PMID 21749716

4. Ferrochelatase, Cytosol
   Fe2+ + protoporphyrin => 2 H+ + heme  (cytosol)
   Evidence: PMID 21749716

Subsystem: Heme synthesis